Viral life cycle - HIV-1 - Legionella pneumophila subsp. pneumophila Lorraine (serogroup 1)
KEGG pathway lpo03250
Organism: Legionella pneumophila subsp. pneumophila Lorraine (serogroup 1) (Prokaryotes > Bacteria > other Gammaproteobacteria > Legionella)
The steps and any description are KEGG's general ones. This genome's genes are matched to them by orthology.
Class: Genetic Information Processing > Information processing in viruses

Genes:
- ppiA (LPO_2052): peptidyl-prolyl cis-trans isomerase A (rotamase A) [K03767; EC 5.2.1.8]
